One subsystem of AGORA2 Cellulomonas massiliensis JC225, a genome-scale metabolic model of Cellulomonas massiliensis JC225, version 2.01: 23 reactions and 26 genes.

- cellobiose + H2O => 2 D-glucose in the cytosol. 1,4-beta-D-Glucan glucohydrolase (EC 3.2.1.21), encoded by HGCM_RS06405 or HGCM_RS00075 or HGCM_RS07675 or HGCM_RS02765 or HGCM_RS10200 or HGCM_RS08610 or HGCM_RS05645 or HGCM_RS02160 or HGCM_RS05485.
- H2O + alpha-Methyl-D-glucoside <=> D-glucose + methanol in the cytosol. beta-glucosidase (methyl-alpha-D-glucoside) (EC 3.2.1.21), encoded by HGCM_RS07675 or HGCM_RS06405 or HGCM_RS00075 or HGCM_RS10200 or HGCM_RS08610 or HGCM_RS05645 or HGCM_RS02160 or HGCM_RS05485 or HGCM_RS02765.
- H2O + beta-Methylglucoside <=> D-glucose + methanol in the cytosol. beta-glucosidase (EC 3.2.1.21), encoded by HGCM_RS02765 or HGCM_RS05645 or HGCM_RS02160 or HGCM_RS05485 or HGCM_RS10200 or HGCM_RS08610 or HGCM_RS06405 or HGCM_RS00075 or HGCM_RS07675.
- Maltose + phosphate <=> beta D-Glucose 1-phosphate + D-glucose in the cytosol. Maltose phosphorylase (EC 2.4.1.8), encoded by HGCM_RS18060 and HGCM_RS18060.
- phosphate + Trehalose <=> beta D-Glucose 1-phosphate + D-glucose in the cytosol. alpha,alpha-Trehalose:orthophosphate beta-D-glucosyltransferase (EC 2.4.1.64), encoded by HGCM_RS18060 and HGCM_RS18060.
- Dextrin + 5 H2O => 6 D-glucose in the cytosol. Maltodextrin glucosidase (dextrin) (EC 3.2.1.20), encoded by HGCM_RS15905.
- H2O + Sucrose 6-phosphate => D-Fructose + D-Glucose 6-phosphate in the cytosol. beta-fructofuranosidase (EC 3.2.1.26), encoded by HGCM_RS05060 or HGCM_RS05015 or HGCM_RS01215.
- D-Glucose 6-phosphate + UDPglucose => H+ + alpha,alpha-Trehalose 6-phosphate + UDP in the cytosol. alpha,alpha-trehalose-phosphate synthase (UDP-forming) (EC 2.4.1.15), encoded by HGCM_RS06300.
- H2O + alpha,alpha-Trehalose 6-phosphate => phosphate + Trehalose in the cytosol. trehalose-phosphatase (EC 3.1.3.12), encoded by HGCM_RS06295.
- Trehalose <=> Maltose in the cytosol. maltose trehalose isomerase (EC 5.4.99.16), encoded by HGCM_RS16095 or HGCM_RS10425.
- Maltose + maltotriose => D-glucose + Maltotetraose in the cytosol. Amylomaltase (maltotriose) (EC 2.4.1.25), encoded by HGCM_RS14840.
- Maltose + Maltotetraose => D-glucose + maltopentaose in the cytosol. Amylomaltase (maltotetraose) (EC 2.4.1.25), encoded by HGCM_RS14840.
- Maltose + maltopentaose => D-glucose + Maltohexaose in the cytosol. Amylomaltase (maltopentaose) (EC 2.4.1.25), encoded by HGCM_RS14840.
- Maltose + Maltohexaose => D-glucose + maltoheptaose in the cytosol. Amylomaltase (maltohexaose) (EC 2.4.1.25), encoded by HGCM_RS14840.
- H2O + maltoheptaose => D-glucose + Maltohexaose in the cytosol. Maltodextrin glucosidase (maltoheptaose) (EC 3.2.1.1), encoded by HGCM_RS15905.
- H2O + Maltohexaose => D-glucose + maltopentaose in the cytosol. Maltodextrin glucosidase (maltohexaose) (EC 3.2.1.1), encoded by HGCM_RS15905.
- H2O + maltopentaose => D-glucose + Maltotetraose in the cytosol. Maltodextrin glucosidase (maltopentaose) (EC 3.2.1.1), encoded by HGCM_RS15905.
- H2O + Maltotetraose => D-glucose + maltotriose in the cytosol. Maltodextrin glucosidase (maltotetraose) (EC 3.2.1.1), encoded by HGCM_RS15905.
- H2O + maltotriose => D-glucose + Maltose in the cytosol. Maltodextrin Glucosidase (Maltotriose) (EC 3.2.1.20), encoded by HGCM_RS15905.
- H2O + Maltose => 2 D-glucose in the cytosol. Alpha-Glucosidase (EC 3.2.1.20), encoded by HGCM_RS15905 or (HGCM_RS01830 or HGCM_RS09445 or HGCM_RS03880) or (HGCM_RS08595 or HGCM_RS10795).
- Acetyl-CoA + Maltose <=> Acetyl-maltose + CoA in the cytosol. maltose O-acetyltransferase (EC 2.3.1.79), encoded by HGCM_RS02590.
- Glycogen + phosphate => D-Glucose 1-phosphate in the cytosol. glycogen phosphorylase, encoded by HGCM_RS17015.
- H2O + Isomaltose, Brachiose => 2 D-glucose in the cytosol. Isomaltose 6-alpha-D-glucanohydrolase (EC 3.2.1.10), encoded by HGCM_RS15905.

Genes: HGCM_RS14840, HGCM_RS06405, HGCM_RS00075, HGCM_RS07675, HGCM_RS02765, HGCM_RS10200, HGCM_RS08610, HGCM_RS05645, HGCM_RS02160, HGCM_RS05485, HGCM_RS15905, HGCM_RS05060, HGCM_RS05015, HGCM_RS01215, HGCM_RS17015, HGCM_RS01830, HGCM_RS09445, HGCM_RS03880, HGCM_RS08595, HGCM_RS10795, HGCM_RS02590, HGCM_RS18060, HGCM_RS16095, HGCM_RS10425, HGCM_RS06295, HGCM_RS06300

Subsystem: Starch and sucrose metabolism